Reactions with no subsystem in Zea mays (part 53 of 94)
Subsystem of v1 (niazchebuet/mazie_CH), a genome-scale metabolic model of Zea mays. It holds 2256 reactions and 3193 genes.

- Malonyl-[Acyl-Carrier Protein] + Cis-Delta3-Behenoyl-Acps ⇌ CO2 + Holo-Acp-Synthases + Cis-Delta5-3-Oxo-Lignoceroyl-Acps in the  Bundle sheath cytosol. MR00803[c], encoded by LOC100280787 or LOC100279707 or LOC100280787 or LOC103638222 or LOC100280787 or LOC542018 or LOC100280787 or GRMZM2G111677 or LOC100280787 or LOC100286138 or LOC100280787 or LOC100286138 or LOC100280787 or LOC100383498 or LOC100280787 or LOC100285592 or LOC100280787 or AC233893.1_FGP003 or LOC100280787 or LOC103640425 or LOC100280787 or LOC100501899 or LOC100280787 or LOC100191621 or LOC100280787 or LOC100283134 or LOC100280787 or LOC100280304 or LOC100280787 or LOC100279917 or LOC100280787 or LOC100382314 or LOC100280787 or LOC100382638 or LOC100280787 or LOC103630762 or LOC100280787 or LOC100192519 or LOC100280787 or LOC100274137 or LOC100280787 or LOC100285225 or LOC100280787 or LOC100501504 or LOC100280787 or LOC100191738 or LOC100280787 or LOC100272813 or LOC100280787 or LOC100283095 or LOC100280787 or LOC100280714 or LOC100280787 or LOC100193451 or LOC100280787 or LOC100283031 or LOC100280787 or LOC100191595 or LOC100280787 or LOC103633519 or LOC100280787 or LOC100281769 or LOC100280787 or LOC100286157 or LOC100280787 or LOC100284244 or LOC100280787 or LOC100281789 or LOC100279707 or LOC103638222 or LOC100279707 or LOC542018 or LOC100279707 or GRMZM2G111677 or LOC100279707 or LOC100286138 or LOC100279707 or LOC100286138 or LOC100279707 or LOC100383498 or LOC100279707 or LOC100285592 or LOC100279707 or AC233893.1_FGP003 or LOC100279707 or LOC103640425 or LOC100279707 or LOC100501899 or LOC100279707 or LOC100191621 or LOC100279707 or LOC100283134 or LOC100279707 or LOC100280304 or LOC100279707 or LOC100279917 or LOC100279707 or LOC100382314 or LOC100279707 or LOC100382638 or LOC100279707 or LOC103630762 or LOC100279707 or LOC100192519 or LOC100279707 or LOC100274137 or LOC100279707 or LOC100285225 or LOC100279707 or LOC100501504 or LOC100279707 or LOC100191738 or LOC100279707 or LOC100272813 or LOC100279707 or LOC100283095 or LOC100279707 or LOC100280714 or LOC100279707 or LOC100193451 or LOC100279707 or LOC100283031 or LOC100279707 or LOC100191595 or LOC100279707 or LOC103633519 or LOC100279707 or LOC100281769 or LOC100279707 or LOC100286157 or LOC100279707 or LOC100284244 or LOC100279707 or LOC100281789 or LOC103638222 or LOC542018 or LOC103638222 or GRMZM2G111677 or LOC103638222 or LOC100286138 or LOC103638222 or LOC100286138 or LOC103638222 or LOC100383498 or LOC103638222 or LOC100285592 or LOC103638222 or AC233893.1_FGP003 or LOC103638222 or LOC103640425 or LOC103638222 or LOC100501899 or LOC103638222 or LOC100191621 or LOC103638222 or LOC100283134 or LOC103638222 or LOC100280304 or LOC103638222 or LOC100279917 or LOC103638222 or LOC100382314 or LOC103638222 or LOC100382638 or LOC103638222 or LOC103630762 or LOC103638222 or LOC100192519 or LOC103638222 or LOC100274137 or LOC103638222 or LOC100285225 or LOC103638222 or LOC100501504 or LOC103638222 or LOC100191738 or LOC103638222 or LOC100272813 or LOC103638222 or LOC100283095 or LOC103638222 or LOC100280714 or LOC103638222 or LOC100193451 or LOC103638222 or LOC100283031 or LOC103638222 or LOC100191595 or LOC103638222 or LOC103633519 or LOC103638222 or LOC100281769 or LOC103638222 or LOC100286157 or LOC103638222 or LOC100284244 or LOC103638222 or LOC100281789 or LOC542018 or GRMZM2G111677 or LOC542018 or LOC100286138 or LOC542018 or LOC100286138 or LOC542018 or LOC100383498 or LOC542018 or LOC100285592 or LOC542018 or AC233893.1_FGP003 or LOC542018 or LOC103640425 or LOC542018 or LOC100501899 or LOC542018 or LOC100191621 or LOC542018 or LOC100283134 or LOC542018 or LOC100280304 or LOC542018 or LOC100279917 or LOC542018 or LOC100382314 or LOC542018 or LOC100382638 or LOC542018 or LOC103630762 or LOC542018 or LOC100192519 or LOC542018 or LOC100274137 or LOC542018 or LOC100285225 or LOC542018 or LOC100501504 or LOC542018 or LOC100191738 or LOC542018 or LOC100272813 or LOC542018 or LOC100283095 or LOC542018 or LOC100280714 or LOC542018 or LOC100193451 or LOC542018 or LOC100283031 or LOC542018 or LOC100191595 or LOC542018 or LOC103633519 or LOC542018 or LOC100281769 or LOC542018 or LOC100286157 or LOC542018 or LOC100284244 or LOC542018 or LOC100281789 or GRMZM2G111677 or LOC100286138 or GRMZM2G111677 or LOC100286138 or GRMZM2G111677 or LOC100383498 or GRMZM2G111677 or LOC100285592 or GRMZM2G111677 or AC233893.1_FGP003 or GRMZM2G111677 or LOC103640425 or GRMZM2G111677 or LOC100501899 or GRMZM2G111677 or LOC100191621 or GRMZM2G111677 or LOC100283134 or GRMZM2G111677 or LOC100280304 or GRMZM2G111677 or LOC100279917 or GRMZM2G111677 or LOC100382314 or GRMZM2G111677 or LOC100382638 or GRMZM2G111677 or LOC103630762 or GRMZM2G111677 or LOC100192519 or GRMZM2G111677 or LOC100274137 or GRMZM2G111677 or LOC100285225 or GRMZM2G111677 or LOC100501504 or GRMZM2G111677 or LOC100191738 or GRMZM2G111677 or LOC100272813 or GRMZM2G111677 or LOC100283095 or GRMZM2G111677 or LOC100280714 or GRMZM2G111677 or LOC100193451 or GRMZM2G111677 or LOC100283031 or GRMZM2G111677 or LOC100191595 or GRMZM2G111677 or LOC103633519 or GRMZM2G111677 or LOC100281769 or GRMZM2G111677 or LOC100286157 or GRMZM2G111677 or LOC100284244 or GRMZM2G111677 or LOC100281789 or LOC100286138 or LOC100286138 or LOC100286138 or LOC100383498 or LOC100286138 or LOC100285592 or LOC100286138 or AC233893.1_FGP003 or LOC100286138 or LOC103640425 or LOC100286138 or LOC100501899 or LOC100286138 or LOC100191621 or LOC100286138 or LOC100283134 or LOC100286138 or LOC100280304 or LOC100286138 or LOC100279917 or LOC100286138 or LOC100382314 or LOC100286138 or LOC100382638 or LOC100286138 or LOC103630762 or LOC100286138 or LOC100192519 or LOC100286138 or LOC100274137 or LOC100286138 or LOC100285225 or LOC100286138 or LOC100501504 or LOC100286138 or LOC100191738 or LOC100286138 or LOC100272813 or LOC100286138 or LOC100283095 or LOC100286138 or LOC100280714 or LOC100286138 or LOC100193451 or LOC100286138 or LOC100283031 or LOC100286138 or LOC100191595 or LOC100286138 or LOC103633519 or LOC100286138 or LOC100281769 or LOC100286138 or LOC100286157 or LOC100286138 or LOC100284244 or LOC100286138 or LOC100281789 or LOC100286138 or LOC100383498 or LOC100286138 or LOC100285592 or LOC100286138 or AC233893.1_FGP003 or LOC100286138 or LOC103640425 or LOC100286138 or LOC100501899 or LOC100286138 or LOC100191621 or LOC100286138 or LOC100283134 or LOC100286138 or LOC100280304 or LOC100286138 or LOC100279917 or LOC100286138 or LOC100382314 or LOC100286138 or LOC100382638 or LOC100286138 or LOC103630762 or LOC100286138 or LOC100192519 or LOC100286138 or LOC100274137 or LOC100286138 or LOC100285225 or LOC100286138 or LOC100501504 or LOC100286138 or LOC100191738 or LOC100286138 or LOC100272813 or LOC100286138 or LOC100283095 or LOC100286138 or LOC100280714 or LOC100286138 or LOC100193451 or LOC100286138 or LOC100283031 or LOC100286138 or LOC100191595 or LOC100286138 or LOC103633519 or LOC100286138 or LOC100281769 or LOC100286138 or LOC100286157 or LOC100286138 or LOC100284244 or LOC100286138 or LOC100281789 or LOC100383498 or LOC100285592 or LOC100383498 or AC233893.1_FGP003 or LOC100383498 or LOC103640425 or LOC100383498 or LOC100501899 or LOC100383498 or LOC100191621 or LOC100383498 or LOC100283134 or LOC100383498 or LOC100280304 or LOC100383498 or LOC100279917 or LOC100383498 or LOC100382314 or LOC100383498 or LOC100382638 or LOC100383498 or LOC103630762 or LOC100383498 or LOC100192519 or LOC100383498 or LOC100274137 or LOC100383498 or LOC100285225 or LOC100383498 or LOC100501504 or LOC100383498 or LOC100191738 or LOC100383498 or LOC100272813 or LOC100383498 or LOC100283095 or LOC100383498 or LOC100280714 or LOC100383498 or LOC100193451 or LOC100383498 or LOC100283031 or LOC100383498 or LOC100191595 or LOC100383498 or LOC103633519 or LOC100383498 or LOC100281769 or LOC100383498 or LOC100286157 or LOC100383498 or LOC100284244 or LOC100383498 or LOC100281789 or LOC100285592 or AC233893.1_FGP003 or LOC100285592 or LOC103640425 or LOC100285592 or LOC100501899 or LOC100285592 or LOC100191621 or LOC100285592 or LOC100283134 or LOC100285592 or LOC100280304 or LOC100285592 or LOC100279917 or LOC100285592 or LOC100382314 or LOC100285592 or LOC100382638 or LOC100285592 or LOC103630762 or LOC100285592 or LOC100192519 or LOC100285592 or LOC100274137 or LOC100285592 or LOC100285225 or LOC100285592 or LOC100501504 or LOC100285592 or LOC100191738 or LOC100285592 or LOC100272813 or LOC100285592 or LOC100283095 or LOC100285592 or LOC100280714 or LOC100285592 or LOC100193451 or LOC100285592 or LOC100283031 or LOC100285592 or LOC100191595 or LOC100285592 or LOC103633519 or LOC100285592 or LOC100281769 or LOC100285592 or LOC100286157 or LOC100285592 or LOC100284244 or LOC100285592 or LOC100281789 or AC233893.1_FGP003 or LOC103640425 or AC233893.1_FGP003 or LOC100501899 or AC233893.1_FGP003 or LOC100191621 or AC233893.1_FGP003 or LOC100283134 or AC233893.1_FGP003 or LOC100280304 or AC233893.1_FGP003 or LOC100279917 or AC233893.1_FGP003 or LOC100382314 or AC233893.1_FGP003 or LOC100382638 or AC233893.1_FGP003 or LOC103630762 or AC233893.1_FGP003 or LOC100192519 or AC233893.1_FGP003 or LOC100274137 or AC233893.1_FGP003 or LOC100285225 or AC233893.1_FGP003 or LOC100501504 or AC233893.1_FGP003 or LOC100191738 or AC233893.1_FGP003 or LOC100272813 or AC233893.1_FGP003 or LOC100283095 or AC233893.1_FGP003 or LOC100280714 or AC233893.1_FGP003 or LOC100193451 or AC233893.1_FGP003 or LOC100283031 or AC233893.1_FGP003 or LOC100191595 or AC233893.1_FGP003 or LOC103633519 or AC233893.1_FGP003 or LOC100281769 or AC233893.1_FGP003 or LOC100286157 or AC233893.1_FGP003 or LOC100284244 or AC233893.1_FGP003 or LOC100281789 or LOC103640425 or LOC100501899 or LOC103640425 or LOC100191621 or LOC103640425 or LOC100283134 or LOC103640425 or LOC100280304 or LOC103640425 or LOC100279917 or LOC103640425 or LOC100382314 or LOC103640425 or LOC100382638 or LOC103640425 or LOC103630762 or LOC103640425 or LOC100192519 or LOC103640425 or LOC100274137 or LOC103640425 or LOC100285225 or LOC103640425 or LOC100501504 or LOC103640425 or LOC100191738 or LOC103640425 or LOC100272813 or LOC103640425 or LOC100283095 or LOC103640425 or LOC100280714 or LOC103640425 or LOC100193451 or LOC103640425 or LOC100283031 or LOC103640425 or LOC100191595 or LOC103640425 or LOC103633519 or LOC103640425 or LOC100281769 or LOC103640425 or LOC100286157 or LOC103640425 or LOC100284244 or LOC103640425 or LOC100281789 or LOC100501899 or LOC100191621 or LOC100501899 or LOC100283134 or LOC100501899 or LOC100280304 or LOC100501899 or LOC100279917 or LOC100501899 or LOC100382314 or LOC100501899 or LOC100382638 or LOC100501899 or LOC103630762 or LOC100501899 or LOC100192519 or LOC100501899 or LOC100274137 or LOC100501899 or LOC100285225 or LOC100501899 or LOC100501504 or LOC100501899 or LOC100191738 or LOC100501899 or LOC100272813 or LOC100501899 or LOC100283095 or LOC100501899 or LOC100280714 or LOC100501899 or LOC100193451 or LOC100501899 or LOC100283031 or LOC100501899 or LOC100191595 or LOC100501899 or LOC103633519 or LOC100501899 or LOC100281769 or LOC100501899 or LOC100286157 or LOC100501899 or LOC100284244 or LOC100501899 or LOC100281789 or LOC100191621 or LOC100283134 or LOC100191621 or LOC100280304 or LOC100191621 or LOC100279917 or LOC100191621 or LOC100382314 or LOC100191621 or LOC100382638 or LOC100191621 or LOC103630762 or LOC100191621 or LOC100192519 or LOC100191621 or LOC100274137 or LOC100191621 or LOC100285225 or LOC100191621 or LOC100501504 or LOC100191621 or LOC100191738 or LOC100191621 or LOC100272813 or LOC100191621 or LOC100283095 or LOC100191621 or LOC100280714 or LOC100191621 or LOC100193451 or LOC100191621 or LOC100283031 or LOC100191621 or LOC100191595 or LOC100191621 or LOC103633519 or LOC100191621 or LOC100281769 or LOC100191621 or LOC100286157 or LOC100191621 or LOC100284244 or LOC100191621 or LOC100281789 or LOC100283134 or LOC100280304 or LOC100283134 or LOC100279917 or LOC100283134 or LOC100382314 or LOC100283134 or LOC100382638 or LOC100283134 or LOC103630762 or LOC100283134 or LOC100192519 or LOC100283134 or LOC100274137 or LOC100283134 or LOC100285225 or LOC100283134 or LOC100501504 or LOC100283134 or LOC100191738 or LOC100283134 or LOC100272813 or LOC100283134 or LOC100283095 or LOC100283134 or LOC100280714 or LOC100283134 or LOC100193451 or LOC100283134 or LOC100283031 or LOC100283134 or LOC100191595 or LOC100283134 or LOC103633519 or LOC100283134 or LOC100281769 or LOC100283134 or LOC100286157 or LOC100283134 or LOC100284244 or LOC100283134 or LOC100281789 or LOC100280304 or LOC100279917 or LOC100280304 or LOC100382314 or LOC100280304 or LOC100382638 or LOC100280304 or LOC103630762 or LOC100280304 or LOC100192519 or LOC100280304 or LOC100274137 or LOC100280304 or LOC100285225 or LOC100280304 or LOC100501504 or LOC100280304 or LOC100191738 or LOC100280304 or LOC100272813 or LOC100280304 or LOC100283095 or LOC100280304 or LOC100280714 or LOC100280304 or LOC100193451 or LOC100280304 or LOC100283031 or LOC100280304 or LOC100191595 or LOC100280304 or LOC103633519 or LOC100280304 or LOC100281769 or LOC100280304 or LOC100286157 or LOC100280304 or LOC100284244 or LOC100280304 or LOC100281789 or LOC100279917 or LOC100382314 or LOC100279917 or LOC100382638 or LOC100279917 or LOC103630762 or LOC100279917 or LOC100192519 or LOC100279917 or LOC100274137 or LOC100279917 or LOC100285225 or LOC100279917 or LOC100501504 or LOC100279917 or LOC100191738 or LOC100279917 or LOC100272813 or LOC100279917 or LOC100283095 or LOC100279917 or LOC100280714 or LOC100279917 or LOC100193451 or LOC100279917 or LOC100283031 or LOC100279917 or LOC100191595 or LOC100279917 or LOC103633519 or LOC100279917 or LOC100281769 or LOC100279917 or LOC100286157 or LOC100279917 or LOC100284244 or LOC100279917 or LOC100281789 or LOC100382314 or LOC100382638 or LOC100382314 or LOC103630762 or LOC100382314 or LOC100192519 or LOC100382314 or LOC100274137 or LOC100382314 or LOC100285225 or LOC100382314 or LOC100501504 or LOC100382314 or LOC100191738 or LOC100382314 or LOC100272813 or LOC100382314 or LOC100283095 or LOC100382314 or LOC100280714 or LOC100382314 or LOC100193451 or LOC100382314 or LOC100283031 or LOC100382314 or LOC100191595 or LOC100382314 or LOC103633519 or LOC100382314 or LOC100281769 or LOC100382314 or LOC100286157 or LOC100382314 or LOC100284244 or LOC100382314 or LOC100281789 or LOC100382638 or LOC103630762 or LOC100382638 or LOC100192519 or LOC100382638 or LOC100274137 or LOC100382638 or LOC100285225 or LOC100382638 or LOC100501504 or LOC100382638 or LOC100191738 or LOC100382638 or LOC100272813 or LOC100382638 or LOC100283095 or LOC100382638 or LOC100280714 or LOC100382638 or LOC100193451 or LOC100382638 or LOC100283031 or LOC100382638 or LOC100191595 or LOC100382638 or LOC103633519 or LOC100382638 or LOC100281769 or LOC100382638 or LOC100286157 or LOC100382638 or LOC100284244 or LOC100382638 or LOC100281789 or LOC103630762 or LOC100192519 or LOC103630762 or LOC100274137 or LOC103630762 or LOC100285225 or LOC103630762 or LOC100501504 or LOC103630762 or LOC100191738 or LOC103630762 or LOC100272813 or LOC103630762 or LOC100283095 or LOC103630762 or LOC100280714 or LOC103630762 or LOC100193451 or LOC103630762 or LOC100283031 or LOC103630762 or LOC100191595 or LOC103630762 or LOC103633519 or LOC103630762 or LOC100281769 or LOC103630762 or LOC100286157 or LOC103630762 or LOC100284244 or LOC103630762 or LOC100281789 or LOC100192519 or LOC100274137 or LOC100192519 or LOC100285225 or LOC100192519 or LOC100501504 or LOC100192519 or LOC100191738 or LOC100192519 or LOC100272813 or LOC100192519 or LOC100283095 or LOC100192519 or LOC100280714 or LOC100192519 or LOC100193451 or LOC100192519 or LOC100283031 or LOC100192519 or LOC100191595 or LOC100192519 or LOC103633519 or LOC100192519 or LOC100281769 or LOC100192519 or LOC100286157 or LOC100192519 or LOC100284244 or LOC100192519 or LOC100281789 or LOC100274137 or LOC100285225 or LOC100274137 or LOC100501504 or LOC100274137 or LOC100191738 or LOC100274137 or LOC100272813 or LOC100274137 or LOC100283095 or LOC100274137 or LOC100280714 or LOC100274137 or LOC100193451 or LOC100274137 or LOC100283031 or LOC100274137 or LOC100191595 or LOC100274137 or LOC103633519 or LOC100274137 or LOC100281769 or LOC100274137 or LOC100286157 or LOC100274137 or LOC100284244 or LOC100274137 or LOC100281789 or LOC100285225 or LOC100501504 or LOC100285225 or LOC100191738 or LOC100285225 or LOC100272813 or LOC100285225 or LOC100283095 or LOC100285225 or LOC100280714 or LOC100285225 or LOC100193451 or LOC100285225 or LOC100283031 or LOC100285225 or LOC100191595 or LOC100285225 or LOC103633519 or LOC100285225 or LOC100281769 or LOC100285225 or LOC100286157 or LOC100285225 or LOC100284244 or LOC100285225 or LOC100281789 or LOC100501504 or LOC100191738 or LOC100501504 or LOC100272813 or LOC100501504 or LOC100283095 or LOC100501504 or LOC100280714 or LOC100501504 or LOC100193451 or LOC100501504 or LOC100283031 or LOC100501504 or LOC100191595 or LOC100501504 or LOC103633519 or LOC100501504 or LOC100281769 or LOC100501504 or LOC100286157 or LOC100501504 or LOC100284244 or LOC100501504 or LOC100281789 or LOC100191738 or LOC100272813 or LOC100191738 or LOC100283095 or LOC100191738 or LOC100280714 or LOC100191738 or LOC100193451 or LOC100191738 or LOC100283031 or LOC100191738 or LOC100191595 or LOC100191738 or LOC103633519 or LOC100191738 or LOC100281769 or LOC100191738 or LOC100286157 or LOC100191738 or LOC100284244 or LOC100191738 or LOC100281789 or LOC100272813 or LOC100283095 or LOC100272813 or LOC100280714 or LOC100272813 or LOC100193451 or LOC100272813 or LOC100283031 or LOC100272813 or LOC100191595 or LOC100272813 or LOC103633519 or LOC100272813 or LOC100281769 or LOC100272813 or LOC100286157 or LOC100272813 or LOC100284244 or LOC100272813 or LOC100281789 or LOC100283095 or LOC100280714 or LOC100283095 or LOC100193451 or LOC100283095 or LOC100283031 or LOC100283095 or LOC100191595 or LOC100283095 or LOC103633519 or LOC100283095 or LOC100281769 or LOC100283095 or LOC100286157 or LOC100283095 or LOC100284244 or LOC100283095 or LOC100281789 or LOC100280714 or LOC100193451 or LOC100280714 or LOC100283031 or LOC100280714 or LOC100191595 or LOC100280714 or LOC103633519 or LOC100280714 or LOC100281769 or LOC100280714 or LOC100286157 or LOC100280714 or LOC100284244 or LOC100280714 or LOC100281789 or LOC100193451 or LOC100283031 or LOC100193451 or LOC100191595 or LOC100193451 or LOC103633519 or LOC100193451 or LOC100281769 or LOC100193451 or LOC100286157 or LOC100193451 or LOC100284244 or LOC100193451 or LOC100281789 or LOC100283031 or LOC100191595 or LOC100283031 or LOC103633519 or LOC100283031 or LOC100281769 or LOC100283031 or LOC100286157 or LOC100283031 or LOC100284244 or LOC100283031 or LOC100281789 or LOC100191595 or LOC103633519 or LOC100191595 or LOC100281769 or LOC100191595 or LOC100286157 or LOC100191595 or LOC100284244 or LOC100191595 or LOC100281789 or LOC103633519 or LOC100281769 or LOC103633519 or LOC100286157 or LOC103633519 or LOC100284244 or LOC103633519 or LOC100281789 or LOC100281769 or LOC100286157 or LOC100281769 or LOC100284244 or LOC100281769 or LOC100281789 or LOC100286157 or LOC100284244 or LOC100286157 or LOC100281789 or LOC100284244 or LOC100281789.
- NADPH + Cis-Delta5-3-Oxo-Lignoceroyl-Acps ⇌ NADP + Cis-Delta5-3-Hydroxylignoceroyl-Acps in the  Bundle sheath cytosol. MR00835[c], encoded by LOC100273168 or LOC100272980 or LOC100273168 or LOC100272980 or LOC100273168 or LOC100274506 or LOC100273168 or LOC103646607 or LOC100272980 or LOC100272980 or LOC100272980 or LOC100274506 or LOC100272980 or LOC103646607 or LOC100272980 or LOC100274506 or LOC100272980 or LOC103646607 or LOC100274506 or LOC103646607.